Pathway: Nucleotide excision repair - Rahnella aquatilis HX2
KEGG pathway raa03420
Organism: Rahnella aquatilis HX2 (Prokaryotes > Bacteria > Enterobacteria > Rahnella)
Genes are placed on KEGG's reference pathway by orthology. The organism may not use every step.
Class: Genetic Information Processing > Replication and repair

[Genes]
* Q7S_14820: transcription-repair coupling factor [K03723; EC 5.6.2.4]
* uvrA (Q7S_20655): excinuclease ABC subunit A [K03701]
* Q7S_15590: excinuclease ABC subunit B [K03702]
* uvrC (Q7S_15155): excinuclease ABC subunit C [K03703]
* uvrD (Q7S_21560): DNA-dependent helicase II [K03657; EC 5.6.2.4]
* Q7S_22300: DNA polymerase I [K02335; EC 2.7.7.7]
* ligA (Q7S_05325): NAD-dependent DNA ligase LigA [K01972; EC 6.5.1.2]
* ligB (Q7S_22190): NAD-dependent DNA ligase LigB [K01972; EC 6.5.1.2]
